Cardiolipin Biosynthesis CL(i-13:0/18:0/i-18:0/i-18:0) (SMP0697979)

Organism: Rattus norvegicus
Category: Metabolite Pathway / Metabolic
Propagated by homology from SMP0240138

Description
Cardiolipin (CL) is an important component of the inner mitochondrial membrane where it constitutes about 20% of the total lipid composition. It is essential for the optimal function of numerous enzymes that are involved in mitochondrial energy metabolism (Wikipedia). Cardiolipin biosynthesis occurs mainly in the mitochondria, but there also exists an alternative synthesis route for CDP-diacylglycerol that takes place in the endoplasmic reticulum. This second route may supplement this pathway. All membrane-localized enzymes are coloured dark green in the image. First, dihydroxyacetone phosphate (or glycerone phosphate) from glycolysis is used by the cytosolic enzyme glycerol-3-phosphate dehydrogenase [NAD(+)] to synthesize sn-glycerol 3-phosphate. Second, the mitochondrial outer membrane enzyme glycerol-3-phosphate acyltransferase esterifies an acyl-group to the sn-1 position of sn-glycerol 3-phosphate to form 1-acyl-sn-glycerol 3-phosphate (lysophosphatidic acid or LPA). Third, the enzyme 1-acyl-sn-glycerol-3-phosphate acyltransferase converts LPA into phosphatidic acid (PA or 1,2-diacyl-sn-glycerol 3-phosphate) by esterifying an acyl-group to the sn-2 position of the glycerol backbone. PA is then transferred to the inner mitochondrial membrane to continue cardiolipin synthesis. Fourth, magnesium-dependent phosphatidate cytidylyltransferase catalyzes the conversion of PA into CDP-diacylglycerol. Fifth, CDP-diacylglycerol--glycerol-3-phosphate 3-phosphatidyltransferase synthesizes phosphatidylglycerophosphate (PGP). Sixth, phosphatidylglycerophosphatase and protein-tyrosine phosphatase dephosphorylates PGP to form phosphatidylglycerol (PG). Last, cardiolipin synthase catalyzes the synthesis of cardiolipin by transferring a phosphatidyl group from a second CDP-diacylglycerol to PG. It requires a divalent metal cation cofactor.

References
PMID 15057822, PMID 22673903, PMID 15489334, PMID 15632090